miBC2022_Adlercreutzia_agrestimuris_DSM109821-draft (thh32/MiMiC2): di-trans,poly-cis-undecaprenyl phosphate biosynthesis
Organism: an organism or community that the file does not name
9 reactions and 2 genes.

1. (2E,6E)-farnesyl-diphosphate:isopentenyl-diphosphate cistransferase (adding 8 isopentenyl units) (rxn04308_c0), EC 2.5.1.31
   7 Isopentenyldiphosphate + trans,trans,cis-Geranylgeranyl diphosphate → 7 H+ + 7 PPi + Bactoprenyl diphosphate  (cytosol)
   Genes: NODE_1_length_816679_cov_539.332728_300012_299305

2. Undecaprenyl-diphosphate phosphohydrolase (rxn03901_c0), EC 3.6.1.27
   H2O + Bactoprenyl diphosphate → 2 H+ + Phosphate + Undecaprenylphosphate  (cytosol)
   Genes: NODE_2_length_567955_cov_523.335866_349448_350350

3. trans,trans,cis-geranylgeranyl-diphosphate:isopentenyl-diphosphate (rxn33834_c0), EC 2.5.1.31
   H+ + Isopentenyldiphosphate + trans,trans,cis-Geranylgeranyl diphosphate → PPi + ditrans,dicis-Pentaprenyl diphosphate  (cytosol)
   Genes: NODE_1_length_816679_cov_539.332728_300012_299305

4. ditrans,dicis-pentaprenyl-diphosphate:isopentenyl-diphosphate (rxn33576_c0), EC 2.5.1.31
   Isopentenyldiphosphate + ditrans,dicis-Pentaprenyl diphosphate → H+ + PPi + ditrans,tricis-Hexaprenyl diphosphate  (cytosol)
   Genes: NODE_1_length_816679_cov_539.332728_300012_299305

5. ditrans,tricis-hexaprenyl-diphosphate:isopentenyl-diphosphate (rxn33320_c0), EC 2.5.1.31
   Isopentenyldiphosphate + ditrans,tricis-Hexaprenyl diphosphate → H+ + PPi + ditrans,tetracis-Heptaprenyl diphosphate  (cytosol)
   Genes: NODE_1_length_816679_cov_539.332728_300012_299305

6. ditrans,tetracis-heptaprenyl-diphosphate:isopentenyl-diphosphate (rxn33047_c0), EC 2.5.1.31
   Isopentenyldiphosphate + ditrans,tetracis-Heptaprenyl diphosphate → H+ + PPi + ditrans,pentacis-Octaprenyl diphosphate  (cytosol)
   Genes: NODE_1_length_816679_cov_539.332728_300012_299305

7. ditrans,pentacis-octaprenyl-diphosphate:isopentenyl-diphosphate (rxn32808_c0), EC 2.5.1.31
   Isopentenyldiphosphate + ditrans,pentacis-Octaprenyl diphosphate → H+ + PPi + ditrans,hexacis-Nonaprenyl diphosphate  (cytosol)
   Genes: NODE_1_length_816679_cov_539.332728_300012_299305

8. ditrans,hexacis-nonaprenyl-diphosphate:isopentenyl-diphosphate (rxn32623_c0), EC 2.5.1.31
   Isopentenyldiphosphate + ditrans,hexacis-Nonaprenyl diphosphate → 3 H+ + PPi + all trans Decaprenyl diphosphate  (cytosol)
   Genes: NODE_1_length_816679_cov_539.332728_300012_299305

9. Di-trans-poly-cis-decaprenylcistransferase (rxn33674_c0), EC 2.5.1.31
   Isopentenyldiphosphate + all trans Decaprenyl diphosphate → H+ + PPi + Bactoprenyl diphosphate  (cytosol)
   Genes: NODE_1_length_816679_cov_539.332728_300012_299305

Genes: NODE_2_length_567955_cov_523.335866_349448_350350, NODE_1_length_816679_cov_539.332728_300012_299305